Exchange/demand reaction in Enterococcus faecium UAA947
Subsystem of AGORA2 Enterococcus faecium UAA947, a genome-scale metabolic model of Enterococcus faecium UAA947, version 2.01. It holds 164 reactions and 114 genes.

reaction | equation | compartment | EC | gene rule | PMID
Demand for ATP, Cytosolic | ATP + H2O → ADP + H+ + phosphate | cytosol | - | - | -
DNA replication | → DNA replication | cytosol | - | unknown gene and U9E_RS07095 and U9E_RS03735 and U9E_RS17910 and U9E_RS06855 and U9E_RS07140 and (U9E_RS10145 or U9E_RS08510) and U9E_RS03720 and unknown gene and U9E_RS04220 and U9E_RS06860 and U9E_RS09825 and U9E_RS03715 and U9E_RS06905 and U9E_RS03745 and U9E_RS07030 and U9E_RS09355 and U9E_RS07100 and U9E_RS06370 and U9E_RS11545 and U9E_RS03730 and U9E_RS09830 and U9E_RS11570 | -
Protein biosynthesis | → Protein biosynthesis | cytosol | - | U9E_RS14445 and U9E_RS11240 and U9E_RS15225 and U9E_RS04080 and U9E_RS03990 and U9E_RS04015 and U9E_RS14670 and U9E_RS10190 and U9E_RS03985 and U9E_RS06365 and U9E_RS11425 and U9E_RS04050 and U9E_RS08040 and unknown gene and U9E_RS16255 and U9E_RS04010 and U9E_RS03760 and U9E_RS15230 and U9E_RS17300 and U9E_RS04115 and U9E_RS14450 and U9E_RS04840 and U9E_RS04005 and U9E_RS03995 and U9E_RS17740 and U9E_RS13080 and U9E_RS04030 and U9E_RS04155 and U9E_RS03710 and U9E_RS04125 and U9E_RS03640 and (U9E_RS04055 or U9E_RS17365 or U9E_RS04625) and U9E_RS04065 and U9E_RS04105 and U9E_RS04085 and U9E_RS04000 and U9E_RS09085 and U9E_RS09110 and U9E_RS04505 and U9E_RS15285 and U9E_RS04075 and U9E_RS03970 and U9E_RS17750 and U9E_RS09810 and U9E_RS08545 and U9E_RS05930 and U9E_RS04835 and U9E_RS04360 and U9E_RS11415 and U9E_RS06195 and U9E_RS04035 and U9E_RS14665 and U9E_RS05055 and U9E_RS11630 and U9E_RS04020 and U9E_RS10215 and (U9E_RS08485 or U9E_RS17370) and U9E_RS05030 and U9E_RS03740 and U9E_RS04060 and U9E_RS03965 and U9E_RS04110 and U9E_RS06205 and U9E_RS04045 and U9E_RS14440 and U9E_RS13845 and U9E_RS09820 and U9E_RS06200 and U9E_RS14960 and (U9E_RS14490 or U9E_RS17380 or U9E_RS10350) and U9E_RS04040 and U9E_RS09815 and U9E_RS17295 and U9E_RS04070 and U9E_RS04025 and U9E_RS03750 and U9E_RS17920 | -
RNA transcription | → RNA transcription | cytosol | - | U9E_RS04120 and U9E_RS17215 and U9E_RS07000 and U9E_RS07135 and U9E_RS17210 and U9E_RS14315 and U9E_RS04215 and U9E_RS10135 and unknown genes and U9E_RS03705 and U9E_RS09090 and U9E_RS14310 | -
Boundary reactions, cytosol, leaves the system: 2-(Hydroxymethyl)phenol; 4-Hydroxy-benzyl alcohol; 5-deoxyribose; Hydroquinone; Sodium; teichuronic acid (GlcA + GalNac, 45 repeating unit).
Boundary reactions, cytosol, both ways: 4,5-dihydroxy-2,3-pentanedione; Produced biomass; Peptidoglycan polymer (n-1 subunits).
Boundary reactions, extracellular space, both ways: 1,2-Diacyl-sn-glycerol (dioctadecanoyl, n-C18:0); 1,5-Diaminopentane; 2-Oxobutanoate; L-dopa; 4-Aminobutanoate; 4-Amino-5-hydroxymethyl-2-methylpyrimidine; 7-Aminoclonazepam; chenodeoxycholate; Acetate; Acetaldehyde; N-acetyl-D-glucosamine; (R)-Acetoin; Adenosine; Adenosylcobalamin; D-alanine; L-alanine; L-alanyl-L-aspartate; L-alanyl-L-glutamine; L-alanyl-L-glutamate; L-alanylglycine; L-alanyl-L-histidine; L-alanyl-L-leucine; L-alanyl-L-threonine; 7-Amino Nitrozepam; L-arabinose; Arabinotriose; Arbutin; L-arginine; Arsenobetaine; Biotin; calcium(2+); Cadmium; cellobiose; L-cysteinylglycine; Chloramphenicol; Choline; Cholate; Choline sulfate; Chloride; Carbon dioxide; Co2+; L-Carnitine; crotonobetaine; Cu2+; Clonazepam; Gemcitabine; 2,2-Difluorodeoxyuridine; glycochenodeoxycholate; 1,4-Dihydroxy-2-naphthoate; Dopamine; 2-deoxy-D-ribose; Ethanol; Fe2+; Fe3+; Ferrichrome; Folate; Formate; D-Fructose; D-Galactose; galactitol; D-Glucosamine; gamma-butyrobetaine; glycocholate; D-glucose; L-glutamine; L-glutamate; Glycine; Glycyl-L-asparagine; Glycyl-L-aspartate; glycine betaine; Glycerol; Gly-Cys; Glycyl-L-glutamine; Glycyl-L-glutamate; Glycylleucine; Glycyl-L-methionine; Glycylphenylalanine; Glycylproline; Glycyl-L-tyrosine; proton; Water; Hg2+; L-histidine; Hypoxanthine; L-isoleucine; potassium; Kestose (2 fru, 1 glc inulin-type fructo-oligosaccharide); Kestopentaose (4 fru, 1 glc inulin-type fructo-oligosaccharide); Kestotetraose (3 fru, 1 glc inulin-type fructo-oligosaccharide); D-lactate; L-lactate; Lactulose; Lactose; L-leucine; L-lysine; Maltose; Maltohexaose; maltotriose; D-Mannose; mannotriose (beta-1,4); D-Methionine; L-methionine; L-methionyl-L-alanine; L-methionine-R-sulfoxide; L-Methionine Sulfoxide; magnesium; Mn2+; D-Mannitol; Menaquinone 7; Menaquinone 8; Sodium; Nicotinate; Nitrosochloramphenicol; Ammonium; Nitrite; Nitrazepam, Benzalin, Neozepam; O2; Ornithine; Lead; Protoheme; hydrogenphosphate; (R)-Pantothenate; L-proline; Putrescine; Ubiquinone-8; D-ribose; Riboflavin; Salicin; D-glucitol; D-serine; L-serine; Siroheme; sulfate; Spermidine; Stachyose; Succinate; Sucrose; Taurine; taurocholate; taurochenodeoxycholate; Thiamin; L-threonine; Trehalose; L-tryptophan; Tyramine; L-tyrosine; uracil; L-valine; Xanthine; aldehydo-D-xylose.
Boundary reactions, extracellular space, both ways: Zinc.